# Sulfur relay system - Mycoplasmoides pneumoniae M129
KEGG pathway mpn04122
Organism: Mycoplasmoides pneumoniae M129 (Prokaryotes > Bacteria > Mycoplasmatota > Mycoplasmoides)
The steps and any description are KEGG's general ones. This genome's genes are matched to them by orthology.
Class: Genetic Information Processing > Folding, sorting and degradation

Ubiquitin and ubiquitin-like proteins (Ubls) are signalling messengers that control many cellular functions, such as cell proliferation, apoptosis, and DNA repair. It is suggested that Ub-protein modification evolved from prokaryotic sulfurtransfer systems. Molybdenum cofactor (Moco) and thiamin are sulfur-containing cofactors whose biosynthesis includes a key sulfur transfer step that uses unique sulfur carrier proteins, MoaD and ThiS. Ubiquitin, MoaD, and ThiS are all structurally related proteins whose C-termini are activated through adenylation by homologous E1-like enzymes. s2T biosynthesis may share similar chemistry with Moco and thiamin synthesis. In Saccharomyces cerevisiae, Urm1 and Uba4 function as part of a ubl protein conjugation system, though they have sequence homology to bacterial sulfur-transfer enzymes and the ability to function in sulfur transfer.

[Genes]
- MPN_422: tRNA (5-methylaminomethyl-2-thiouridylate)-methyltransferase [K00566; EC 2.8.1.13]
- MPN_550: Thiamin biosynthesis protein [K03151; EC 2.8.1.4]
